Aminobenzoate degradation in Salmonella enterica subsp enterica serovar Gallinarum str 9184
Subsystem of AGORA2 Salmonella enterica subsp enterica serovar Gallinarum str 9184, a genome-scale metabolic model of Salmonella enterica subsp enterica serovar Gallinarum str 9184, version 2.01. It holds 9 reactions and 11 genes.

1. 4 hydroxybenzoate carboxy lyase phenol forming
   4-hydroxybenzoate + H+ ⇌ CO2 + Phenol  (cytosol)
   Genes: SEEG9184_RS22190

2. Aryl dialkyl phosphate hydrolase
   Aryl dialkyl phosphate + H2O ⇌ Dialkyl phosphate + H+ + Phenol  (cytosol)
   Genes: SEEG9184_RS18620 or WP_001675137.1

3. 4-Nitrophenyl phosphate phosphohydrolase, EC 3.1.3.1, 3.1.3.2, 3.1.3.41
   4-nitrophenyl phosphate(2-) + H2O → H+ + phosphate + 4-Hydroxynitrobenzene, p-Nitrophenol  (cytosol)
   Genes: WP_000217902.1 or WP_000985537.1

4. ATP:anthranilate N-adenylyltransferase
   anthranilate + ATP ⇌ N-Adenylylanthranilate + Diphosphate  (cytosol)
   Genes: SEEG9184_RS19805

5. 4-aminobenzoate,NADPH:oxygen oxidoreductase (1-hydroxylating, decarboxylating)
   4-Aminobenzoate + 2 H+ + NADPH + O2 → 4-Aminophenol + CO2 + H2O + NADP+  (cytosol)
   Genes: SEEG9184_RS15875

6. 4-aminobenzoate,NADH:oxygen oxidoreductase (1-hydroxylating, decarboxylating)
   4-Aminobenzoate + 2 H+ + NADH + O2 → 4-Aminophenol + CO2 + H2O + NAD+  (cytosol)
   Genes: SEEG9184_RS15875

7. Acylamide aminohydrolase, EC 3.5.1.4
   Benzamide + H2O → benzoate + Ammonium  (cytosol)
   Genes: SEEG9184_RS19270 or SEEG9184_RS17615

8. Dihydrophloroglucinol hydrolase
   Dihydrophloroglucinol + H2O ⇌ 3-Hydroxy-5-oxohexanoate + H+  (cytosol)
   Genes: SEEG9184_RS10250

9. Mandelonitrile benzaldehyde-lyase
   Benzaldehyde cyanohydrin ⇌ Benzaldehyde + hydrogen cyanide  (cytosol)
   Genes: WP_001186140.1